One subsystem of bin.1.permissive (franciscozorrilla/metaGEM), a genome-scale metabolic model of an organism or community that the file does not name: 5 reactions and 3 genes.
The model file names no subsystems; reactions are grouped by the subsystem or pathway that their identifiers have in BiGG, VMH, KEGG or MetaCyc, so a group may be only a fragment of its pathway.

reaction | equation | compartment | EC | gene rule | PMID
Glucose 6 phosphate isomerase | D-Glucose 6-phosphate ⇌ Beta D glucose 6 phosphate | cytosol | 5.3.1.9 | NODE_46_length_10431_cov_4_250000 | -
Ribulose 5-phosphate 3-epimerase | D-Ribulose 5-phosphate ⇌ D-Xylulose 5-phosphate | cytosol | 5.1.3.1 | NODE_128_length_5137_cov_4_937229 | -
Transketolase | Alpha-D-Ribose 5-phosphate + D-Xylulose 5-phosphate ⇌ Glyceraldehyde 3-phosphate + Sedoheptulose 7-phosphate | cytosol | 2.2.1.1 | NODE_141_length_4684_cov_3_987902 | -
Transaldolase | Glyceraldehyde 3-phosphate + Sedoheptulose 7-phosphate ⇌ D-Erythrose 4-phosphate + D-Fructose 6-phosphate | cytosol | 2.2.1.2 | - | -
Transketolase | D-Erythrose 4-phosphate + D-Xylulose 5-phosphate ⇌ D-Fructose 6-phosphate + Glyceraldehyde 3-phosphate | cytosol | 2.2.1.1 | NODE_141_length_4684_cov_3_987902 | -

Subsystem: Pentose phosphate pathway